chlorophyll degradation in an organism or community that the file does not name
Subsystem of Model Exported from COBRA Toolbox (emilpaulitz/PCM), a genome-scale metabolic model of an organism or community that the file does not name. It holds 8 reactions and 3 genes.

1. pheophorbide-a,ferredoxin:oxygen oxidoreductase (biladiene-forming), EC 1.14.15.17
   O2, oxygen + 2 H+, proton + 2 Reduced ferredoxin + Pheophorbide a + 1.58349 prot_Q9FYC2 => 2 Oxidized ferredoxin + Red chlorophyll catabolite  (chloroplast)
   Genes: At3g44880
   Note: Imported from aragem model, gpr from Uniprot

2. primary fluorescent chlorophyll catabolite:ferredoxin oxidoreductase, EC 1.3.7.12
   2 Oxidized ferredoxin + Primary fluorescent chlorophyll catabolite + 23.6725 prot_Q8LDU4 => 2 H+, proton + 2 Reduced ferredoxin + Red chlorophyll catabolite  (chloroplast)
   Genes: At4g37000

3. primary fluorescent chlorophyll catabolite:ferredoxin oxidoreductase (reversible), EC 1.3.7.12
   2 H+, proton + 2 Reduced ferredoxin + Red chlorophyll catabolite + 22.9377 prot_Q8LDU4 => 2 Oxidized ferredoxin + Primary fluorescent chlorophyll catabolite  (chloroplast)
   Genes: At4g37000

4. Transport of primary fluorescent chlorophyll catabolite to rest of the cell
   Primary fluorescent chlorophyll catabolite [chloroplast] => Primary fluorescent chlorophyll catabolite [cytosol]

5. chlorophyllide magnesium-lyase (pheophorbide-forming), EC 4.99.1.10
   4 H+, proton + Chlorophyllide a + 0.369702 prot_Q66WT5 => Magnesium_cation + Pheophorbide a  (chloroplast)
   Genes: At4g11910

6. chlorophyllide magnesium-lyase (pheophorbide-forming) (reversible), EC 4.99.1.10
   Magnesium_cation + Pheophorbide a + 6.94061 prot_Q66WT5 => 4 H+, proton + Chlorophyllide a  (chloroplast)
   Genes: At4g11910

7. (reversible), EC 1.14.15.17
   Red chlorophyll catabolite + 0.446876 prot_standard => H2O, water + Epoxypheophorbide a  (chloroplast)

8. R11228, EC 1.14.15.17
   H2O, water + Epoxypheophorbide a + 0.446876 prot_standard => Red chlorophyll catabolite  (chloroplast)